alpha-Linolenic acid metabolism - Achromobacter sp. PD1
KEGG pathway acpd00592
Organism: Achromobacter sp. PD1 (Prokaryotes > Bacteria > Betaproteobacteria > Achromobacter)
Projected from a reference pathway through KEGG orthologs, so not all of it need apply to this organism.
Only part of this genome's gene assignments is listed here.
Class: Metabolism > Lipid metabolism

[Reactions]
  3-Oxo-OPC8-CoA => OPC6-CoA. OPC6-CoA + Acetyl-CoA <=> CoA + 3-Oxo-OPC8-CoA (R07891, EC 2.3.1.16). Catalysed by acetyl-CoA acyltransferase: ACM1PE_14040.
  3-Oxo-OPC6-CoA => OPC4-CoA. OPC4-CoA + Acetyl-CoA <=> CoA + 3-Oxo-OPC6-CoA (R07895, EC 2.3.1.16). Catalysed by acetyl-CoA acyltransferase: ACM1PE_14040.
  3-Oxo-OPC4-CoA => (+)-7-Isojasmonic acid CoA. (+)-7-Isojasmonic acid CoA + Acetyl-CoA <=> CoA + 3-Oxo-OPC4-CoA (R07899, EC 2.3.1.16). Catalysed by acetyl-CoA acyltransferase: ACM1PE_14040.
